CoA synthesis in Bartonella quintana Toulouse
Subsystem of AGORA 1.03 Bartonella quintana Toulouse, a genome-scale metabolic model of Bartonella quintana Toulouse. It holds 10 reactions and 8 genes.

1. acyl-carrier protein synthase (ACPS1), EC 2.7.8.7
   apoprotein + CoA -> acyl carrier protein + H+ + adenosine 3,5-bismonophosphate(4-)  (cytosol)
   Genes: 283165.6.peg.539

2. 3-methyl-2-oxobutanoate hydroxymethyltransferase (MOHMT), EC 2.1.2.11
   3-methyl-2-oxobutanoate + H2O + 5,10-Methylenetetrahydrofolate -> 2-Dehydropantoate + 5,6,7,8-Tetrahydrofolate  (cytosol)
   Genes: 283165.6.peg.545

3. 2 dehydropantoate 2 reductase (DPRr)
   2-Dehydropantoate + H+ + NADPH <-> NADP+ + (R)-Pantoate  (cytosol)
   Genes: 283165.6.peg.1008

4. pantothenate synthase (PANTS), EC 6.3.2.1
   beta-alanine + ATP + (R)-Pantoate -> AMP + H+ + (R)-Pantothenate + Diphosphate  (cytosol)
   Genes: 283165.6.peg.544

5. Pantothenate Kinase (PNTK), EC 2.7.1.33
   ATP + (R)-Pantothenate -> D-4-Phosphopantothenate + ADP + H+  (cytosol)
   Genes: 283165.6.peg.245

6. Phosphopantothenate-Cysteine Ligase (PPNCL3), EC 6.3.2, 6.3.2.5
   D-4-Phosphopantothenate + ATP + L-cysteine -> N-((R)-4-Phosphopantothenoyl)-L-cysteine + AMP + H+ + Diphosphate  (cytosol)
   Genes: 283165.6.peg.45

7. Phosphopantothenoylcysteine Decarboxylase (PPCDC), EC 4.1.1.36
   N-((R)-4-Phosphopantothenoyl)-L-cysteine + H+ -> CO2 + Pantetheine 4-phosphate  (cytosol)
   Genes: 283165.6.peg.45 and 283165.6.peg.45

8. Phosphopantetheine Adenylyltransferase (Ec 2.7.7.3) (PTPAT)
   ATP + H+ + Pantetheine 4-phosphate -> Dephospho-CoA + Diphosphate  (cytosol)
   Genes: 283165.6.peg.935

9. Dephospho Coenzyme A Kinase (DPCOAK), EC 2.7.1.24
   ATP + Dephospho-CoA -> ADP + CoA + H+  (cytosol)
   Genes: 283165.6.peg.4

10. (R)-4-Phosphopantothenate:L-Cysteine Ligase Ec:6.3.2.5 (r0671)
   D-4-Phosphopantothenate + CTP + L-cysteine -> N-((R)-4-Phosphopantothenoyl)-L-cysteine + CMP + H+ + Diphosphate  (cytosol)
   Genes: 283165.6.peg.45